Biosynthesis of nucleotide sugars - Chlamydia poikilotherma
KEGG pathway chla01250
Organism: Chlamydia poikilotherma (Prokaryotes > Bacteria > Chlamydiota > Chlamydia)
Genes are placed on KEGG's reference pathway by orthology. The organism may not use every step.
Class: Pathway map

UDP-GlcNAc biosynthesis, prokaryotes, Fru-6P => UDP-GlcNAc (module M00909, complete in this genome):
Step 1: D-Fructose 6-phosphate => D-Glucosamine 6-phosphate. L-Glutamine + D-Fructose 6-phosphate <=> L-Glutamate + D-Glucosamine 6-phosphate (R00768, EC 2.6.1.16). Catalysed by glutamine---fructose-6-phosphate transaminase (isomerizing): glmS (C834K_0812).
Step 2: D-Glucosamine 6-phosphate => alpha-D-Glucosamine 1-phosphate. alpha-D-Glucosamine 1-phosphate <=> D-Glucosamine 6-phosphate (R02060, EC 5.4.2.10). Catalysed by phosphoglucosamine mutase: glmM (C834K_0813).
Step 3: alpha-D-Glucosamine 1-phosphate => N-Acetyl-alpha-D-glucosamine 1-phosphate. Acetyl-CoA + alpha-D-Glucosamine 1-phosphate <=> CoA + N-Acetyl-alpha-D-glucosamine 1-phosphate (R05332, EC 2.3.1.157). Catalysed by glucosamine-1-phosphate N-acetyltransferase: glmU (C834K_1038).
Step 4: N-Acetyl-alpha-D-glucosamine 1-phosphate => UDP-N-acetyl-alpha-D-glucosamine. UTP + N-Acetyl-alpha-D-glucosamine 1-phosphate <=> Diphosphate + UDP-N-acetyl-alpha-D-glucosamine (R00416, EC 2.7.7.23). Catalysed by UDP-N-acetylglucosamine/UDP-N-acetylgalactosamine diphosphorylase: C834K_0938.

UDP-MurNAc biosynthesis, Fru-6P => UDP-MurNAc (module M00995, partly present):
Step 1: D-Fructose 6-phosphate => D-Glucosamine 6-phosphate. Reaction R00768 (glmS), as in step 1 of module M00909.
Step 2: D-Glucosamine 6-phosphate => alpha-D-Glucosamine 1-phosphate. Reaction R02060 (glmM), as in step 2 of module M00909.
Step 3: alpha-D-Glucosamine 1-phosphate => N-Acetyl-alpha-D-glucosamine 1-phosphate. Reaction R05332 (glmU), as in step 3 of module M00909.
Step 4: N-Acetyl-alpha-D-glucosamine 1-phosphate => UDP-N-acetyl-alpha-D-glucosamine. Reaction R00416 (C834K_0938), as in step 4 of module M00909.
Step 5: UDP-N-acetyl-alpha-D-glucosamine => UDP-N-acetyl-3-(1-carboxyvinyl)-D-glucosamine. Phosphoenolpyruvate + UDP-N-acetyl-alpha-D-glucosamine <=> UDP-N-acetyl-3-(1-carboxyvinyl)-D-glucosamine + Orthophosphate (R00660, EC 2.5.1.7). Catalysed by UDP-N-acetylglucosamine 1-carboxyvinyltransferase: murA (C834K_0184).
Step 6: UDP-N-acetyl-3-(1-carboxyvinyl)-D-glucosamine => UDP-N-acetylmuramate. UDP-N-acetylmuramate + NAD+ <=> UDP-N-acetyl-3-(1-carboxyvinyl)-D-glucosamine + NADH + H+ (R03191, EC 1.3.1.98). Catalysed by UDP-N-acetylmuramate dehydrogenase: murB (C834K_0797). Alternatively: UDP-N-acetylmuramate + NADP+ <=> UDP-N-acetyl-3-(1-carboxyvinyl)-D-glucosamine + NADPH + H+ (R03192, EC 1.3.1.98). Catalysed by UDP-N-acetylmuramate dehydrogenase: murB.

CMP-KDO biosynthesis, ribulose-5P => CMP-KDO (module M00063, partly present):
Step 1: D-Ribulose 5-phosphate => D-Arabinose 5-phosphate. D-Arabinose 5-phosphate <=> D-Ribulose 5-phosphate (R01530, EC 5.3.1.13). Catalysed by arabinose-5-phosphate isomerase: kdsD (C834K_0235).
Step 2: D-Arabinose 5-phosphate => 3-Deoxy-D-manno-octulosonate 8-phosphate. 3-Deoxy-D-manno-octulosonate 8-phosphate + Orthophosphate <=> Phosphoenolpyruvate + D-Arabinose 5-phosphate + H2O (R03254, EC 2.5.1.55). Catalysed by 2-dehydro-3-deoxyphosphooctonate aldolase (KDO 8-P synthase): kdsA (C834K_0023).
Step 3: 3-Deoxy-D-manno-octulosonate 8-phosphate => 3-Deoxy-D-manno-octulosonate. Reaction R03350. No gene is listed for this step.
Step 4: 3-Deoxy-D-manno-octulosonate => CMP-3-deoxy-D-manno-octulosonate. CTP + 3-Deoxy-D-manno-octulosonate <=> Diphosphate + CMP-3-deoxy-D-manno-octulosonate (R03351, EC 2.7.7.38). Catalysed by 3-deoxy-manno-octulosonate cytidylyltransferase (CMP-KDO synthetase): kdsB (C834K_0613).

Further reactions:
* D-Mannose 6-phosphate <=> D-Mannose 1-phosphate (R01818, EC 5.4.2.8). Catalysed by phosphomannomutase: pgcA (C834K_0365).
* N-Acetyl-alpha-D-galactosamine 1-phosphate => UDP-N-acetyl-D-galactosamine. UTP + N-Acetyl-alpha-D-galactosamine 1-phosphate <=> Diphosphate + UDP-N-acetyl-D-galactosamine (R10183, EC 2.7.7.83). Catalysed by UDP-N-acetylglucosamine/UDP-N-acetylgalactosamine diphosphorylase: C834K_0938.
* D-Glucose 1-phosphate => ADP-glucose. ATP + D-Glucose 1-phosphate <=> Diphosphate + ADP-glucose (R00948, EC 2.7.7.27). Catalysed by glucose-1-phosphate adenylyltransferase: glgC (C834K_0142).
* alpha-D-Glucose 6-phosphate <=> D-Fructose 6-phosphate (R13199, EC 5.3.1.9). Catalysed by glucose-6-phosphate isomerase: pgi (C834K_0757).

Modules complete in this genome:
* UDP-GlcNAc biosynthesis, prokaryotes, Fru-6P => UDP-GlcNAc (M00909)
